One subsystem of Path2Models BMID000000142205, a genome-scale metabolic model of Chlamydia trachomatis L2b/795: 7 reactions and 4 genes.
The model assigns no subsystems; reactions are grouped by the KEGG pathway of their KEGG reaction, so a group may be only a fragment of its pathway. Arrows are two-way because the pipeline did not curate directions.

reaction | equation | compartment | EC | gene rule | PMID
R07765 | H(+) + NADH(2-) + (2E)-Octadecenoyl-[acp] <-> Octadecanoyl-[acyl-carrier protein] + NAD(+) | intracellular | 1.3.1.93 | L2B795_00105 | -
R07764 | H2O + (2E)-Octadecenoyl-[acp] <-> 3-Hydroxyoctadecanoyl-[acp] | intracellular | 4.2.1.134 | L2B795_00559 | -
R07763 | H(+) + 3-Oxostearoyl-[acp] + NADPH <-> 3-Hydroxyoctadecanoyl-[acp] + NADP(+) | intracellular | 1.1.1.100 | L2B795_00243 | -
R07759 | H(+) + 3-oxooctadecanoyl-CoA(4-) + NADPH <-> 3-hydroxyoctadecanoyl-CoA(4-) + NADP(+) | intracellular | 1.1.1.-, 1.1.1.211, 1.1.1.330 | L2B795_00243 | -
R07762 | CO(2) + 3-Oxostearoyl-[acp] + holo-[acyl-carrier protein] <-> carboxyacetyl-[acyl-carrier protein] + palmitoyl-[acyl-carrier protein] | intracellular | 2.3.1.179, 2.3.1.199, 2.3.1.41 | L2B795_00818 | -
Stearoyl-CoA hydrolase | H2O + stearoyl-CoA(4-) <-> H(+) + CoA + stearate | intracellular | 3.1.2.2, 3.1.2.20 | - | -
Palmitoyl-CoA hydrolase | H2O + palmitoyl-CoA <-> H(+) + palmitate + CoA | intracellular | 3.1.2.2, 3.1.2.22 | - | -

Genes: L2B795_00105, L2B795_00559, L2B795_00818, L2B795_00243

Subsystem: Biosynthesis of unsaturated fatty acids